# Cardiolipin Biosynthesis CL(16:0/22:6(4Z,7Z,10Z,13Z,16Z,19Z)/22:5(7Z,10Z,13Z,16Z,19Z)/22:5(4Z,7Z,10Z,13Z,16Z)) (SMP0027477, PW028354)

Organism: Homo sapiens
Category: Metabolite Pathway / Metabolic

## Summary
Cardiolipin (CL) is an important component of the inner mitochondrial membrane where it constitutes about 20% of the total lipid composition. It is essential for the optimal function of numerous enzymes that are involved in mitochondrial energy metabolism. (Wikipedia) Cardiolipin biosynthesis occurs mainly in the mitochondria, but there also exists an alternative synthesis route for CDP-diacylglycerol that takes place in the endoplasmic reticulum. This second route may supplement this pathway. All membrane-localized enzymes are coloured dark green in the image. First, dihydroxyacetone phosphate (or glycerone phosphate) from glycolysis is used by the cytosolic enzyme glycerol-3-phosphate dehydrogenase [NAD(+)] to synthesize sn-glycerol 3-phosphate. Second, the mitochondrial outer membrane enzyme glycerol-3-phosphate acyltransferase esterifies an acyl-group to the sn-1 position of sn-glycerol 3-phosphate to form 1-acyl-sn-glycerol 3-phosphate (lysophosphatidic acid or LPA). Third, the enzyme 1-acyl-sn-glycerol-3-phosphate acyltransferase converts LPA into phosphatidic acid (PA or 1,2-diacyl-sn-glycerol 3-phosphate) by esterifying an acyl-group to the sn-2 position of the glycerol backbone. PA is then transferred to the inner mitochondrial membrane to continue cardiolipin synthesis. Fourth, magnesium-dependent phosphatidate cytidylyltransferase catalyzes the conversion of PA into CDP-diacylglycerol. Fifth, CDP-diacylglycerol--glycerol-3-phosphate 3-phosphatidyltransferase synthesizes phosphatidylglycerophosphate (PGP). Sixth, phosphatidylglycerophosphatase and protein-tyrosine phosphatase dephosphorylates PGP to form phosphatidylglycerol (PG). Last, cardiolipin synthase catalyzes the synthesis of cardiolipin by transferring a phosphatidyl group from a second CDP-diacylglycerol to PG. It requires a divalent metal cation cofactor.

## Reactions and transport
1. NADH + Dihydroxyacetone phosphate + Hydrogen Ion => NAD + Glycerol 3-phosphate; catalyst: Glycerol-3-phosphate dehydrogenase [NAD(+)], cytoplasmic (GPD1)
2. Palmityl-CoA + Glycerol 3-phosphate => Coenzyme A + LPA(16:0/0:0); catalyst: Glycerol-3-phosphate acyltransferase 1, mitochondrial (GPAM)
3. Docosahexaenoyl-CoA + LPA(16:0/0:0) => Coenzyme A + PA(16:0/22:6(4Z,7Z,10Z,13Z,16Z,19Z)); catalyst: 1-acyl-sn-glycerol-3-phosphate acyltransferase epsilon (AGPAT5)
4. Cytidine triphosphate + PA(16:0/22:6(4Z,7Z,10Z,13Z,16Z,19Z)) => CDP-DG(16:0/22:6(4Z,7Z,10Z,13Z,16Z,19Z)) + Pyrophosphate; catalyst: Phosphatidate cytidylyltransferase 2 (CDS2); EC 2.7.7.41
5. CDP-DG(16:0/22:6(4Z,7Z,10Z,13Z,16Z,19Z)) + Glycerol 3-phosphate => Cytidine monophosphate + PGP(16:0/22:6(4Z,7Z,10Z,13Z,16Z,19Z)); catalyst: CDP-diacylglycerol--glycerol-3-phosphate 3-phosphatidyltransferase, mitochondrial (PGS1); EC 2.7.8.5
6. Water + PGP(16:0/22:6(4Z,7Z,10Z,13Z,16Z,19Z)) => PG(16:0/22:6(4Z,7Z,10Z,13Z,16Z,19Z)) + Phosphate; catalyst: Phosphatidylglycerophosphatase and protein-tyrosine phosphatase 1 (PTPMT1)
7. PG(16:0/22:6(4Z,7Z,10Z,13Z,16Z,19Z)) + CDP-DG(22:5(7Z,10Z,13Z,16Z,19Z)/22:5(4Z,7Z,10Z,13Z,16Z)) => CL(16:0/22:6(4Z,7Z,10Z,13Z,16Z,19Z)/22:5(7Z,10Z,13Z,16Z,19Z)/22:5(4Z,7Z,10Z,13Z,16Z)) + Cytidine monophosphate; catalyst: Cardiolipin synthase (CRLS1)

## Linked pathways
Glycolysis via Dihydroxyacetone phosphate

## Proteins
Phosphatidate cytidylyltransferase 2 (CDS2, O95674); Cardiolipin synthase (CRLS1, Q9UJA2); CDP-diacylglycerol--glycerol-3-phosphate 3-phosphatidyltransferase, mitochondrial (PGS1, Q32NB8); Glycerol-3-phosphate acyltransferase 1, mitochondrial (GPAM, Q9HCL2); Glycerol-3-phosphate dehydrogenase [NAD(+)], cytoplasmic (GPD1, P21695); Phosphatidylglycerophosphatase and protein-tyrosine phosphatase 1 (PTPMT1, Q8WUK0); 1-acyl-sn-glycerol-3-phosphate acyltransferase epsilon (AGPAT5, Q9NUQ2)

## Metabolites
CDP-DG(16:0/22:6(4Z,7Z,10Z,13Z,16Z,19Z)); CDP-DG(22:5(7Z,10Z,13Z,16Z,19Z)/22:5(4Z,7Z,10Z,13Z,16Z)); CL(16:0/22:6(4Z,7Z,10Z,13Z,16Z,19Z)/22:5(7Z,10Z,13Z,16Z,19Z)/22:5(4Z,7Z,10Z,13Z,16Z)); Coenzyme A; Cytidine monophosphate; Cytidine triphosphate; Dihydroxyacetone phosphate; Docosahexaenoyl-CoA; Glycerol 3-phosphate; Hydrogen Ion; LPA(16:0/0:0); NAD; NADH; PA(16:0/22:6(4Z,7Z,10Z,13Z,16Z,19Z)); PG(16:0/22:6(4Z,7Z,10Z,13Z,16Z,19Z)); PGP(16:0/22:6(4Z,7Z,10Z,13Z,16Z,19Z)); Palmityl-CoA; Phosphate; Pyrophosphate; Water

## References
PMID 16678169, PMID 21173190, PMID 22409430, PMID 18238778, PMID 16460752, PMID 24549054, PMID 7772607, PMID 14702039, PMID 17974005